Latilactobacillus_sakei_ELA214064__testmultiplegenomes_RAST_fbamodel_SEED_model (TheMEMOLab/SalmonMicrobialGenomeAtlas_SMGA): Fatty acid elongation
Organism: Latilactobacillus sakei
6 reactions and 1 gene.
The model file names no subsystems; reactions are grouped by the subsystem or pathway that their identifiers have in BiGG, VMH, KEGG or MetaCyc, so a group may be only a fragment of its pathway.

reaction | equation | compartment | EC | gene rule | PMID
rxn00874_c0: butanoyl CoA acetyl CoA C butanoyltransferase | Acetyl-CoA + Butyryl-CoA ⇌ CoA + 3-Oxohexanoyl-CoA | cytosol_0 | 2.3.1.16, 2.3.1.9 | Latilactobacillus_sakei_ELA214064__testmultiplegenomes.RAST.CDS.134 or Latilactobacillus_sakei_ELA214064__testmultiplegenomes.RAST.CDS.134 | -
rxn03248_c0: Hexanoyl-CoA:acetyl-CoA C-acyltransferase | Acetyl-CoA + Hexanoyl-CoA ⇌ CoA + 3-Oxooctanoyl-CoA | cytosol_0 | 2.3.1.16 | Latilactobacillus_sakei_ELA214064__testmultiplegenomes.RAST.CDS.134 | -
rxn02680_c0: Octanoyl-CoA:acetyl-CoA C-acyltransferase | Acetyl-CoA + Octanoyl-CoA ⇌ CoA + 3-Oxodecanoyl-CoA | cytosol_0 | 2.3.1.16 | Latilactobacillus_sakei_ELA214064__testmultiplegenomes.RAST.CDS.134 or Latilactobacillus_sakei_ELA214064__testmultiplegenomes.RAST.CDS.134 | -
rxn02804_c0: myristoyl-CoA:acetylCoA C-myristoyltransferase | Acetyl-CoA + Myristoyl-CoA ⇌ CoA + 3-Oxopalmitoyl-CoA | cytosol_0 | 2.3.1.155, 2.3.1.16 | Latilactobacillus_sakei_ELA214064__testmultiplegenomes.RAST.CDS.134 | -
rxn03243_c0: Decanoyl-CoA:acetyl-CoA C-acyltransferase | Acetyl-CoA + Decanoyl-CoA ⇌ CoA + 3-Oxododecanoyl-CoA | cytosol_0 | 2.3.1.16 | Latilactobacillus_sakei_ELA214064__testmultiplegenomes.RAST.CDS.134 or Latilactobacillus_sakei_ELA214064__testmultiplegenomes.RAST.CDS.134 | -
rxn06510_c0: Lauroyl-CoA:acetyl-CoA C-acyltransferase | Acetyl-CoA + Lauroyl-CoA ⇌ CoA + 3-Oxotetradecanoyl-CoA | cytosol_0 | 2.3.1.16 | Latilactobacillus_sakei_ELA214064__testmultiplegenomes.RAST.CDS.134 or Latilactobacillus_sakei_ELA214064__testmultiplegenomes.RAST.CDS.134 | -